Urea cycle in Clostridioides difficile QCD 23m63
Subsystem of AGORA2 Clostridioides difficile QCD 23m63, a genome-scale metabolic model of Clostridioides difficile QCD 23m63, version 2.01. It holds 9 reactions and 14 genes.

reaction | equation | compartment | EC | gene rule | PMID
ACGS: N-acetylglutamate synthase | Acetyl-CoA + L-glutamate => N-acetyl-L-glutamate(2-) + CoA + H+ | cytosol | 2.3.1.1 | 499174.4.1399_19_1.peg or 499174.4.1399_19_1.peg or 499174.4.1400_19_1.peg or 499174.4.1400_19_1.peg | -
ACODAr: Acetylornithine deacetylase, reversible | N(2)-acetyl-L-ornithine + H2O <=> Acetate + Ornithine | cytosol | 3.5.1.14, 3.5.1.16 | 499174.4.1397_8.peg | -
CITRH: L Citrulline N5 carbamoyldihydrolase | L-citrulline + H2O + 2 H+ <=> CO2 + Ammonium + Ornithine | cytosol | - | WP_003416685.1 | -
GLYAMDTRc: Glycine Amidinotransferase, Cytosolic | L-arginine + Glycine <=> guanidinoacetic acid + Ornithine | cytosol | 2.1.4.1 | QAE_RS0215165 or QAE_RS0211390 or QAE_RS0210280 or fsa [WP_003423115.1] | -
OCBT: ornithine carbamoyltransferase | Carbamoyl phosphate + Ornithine <=> L-citrulline + H+ + phosphate | cytosol | 2.1.3.3 | 499174.4.1396_21.peg | -
ORNDC: Ornithine Decarboxylase | H+ + Ornithine => CO2 + Putrescine | cytosol | 4.1.1.17 | WP_003424286.1 or QAE_RS0209980 | -
SPMS: Spermidine Synthase | S-Adenosylmethioninamine + Putrescine => 5-Methylthioadenosine + H+ + Spermidine | cytosol | 2.5.1.16 | WP_003418656.1 or QAE_RS0204500 | -
AGPR: N-acetyl-g-glutamyl-phosphate reductase | 2-acetamido-5-oxopentanoate + NADP+ + phosphate <=> N-acetyl-L-gamma-glutamyl phosphate(3-) + H+ + NADPH | cytosol | 1.2.1.38 | 499174.4.1398_5.peg | -
G5SADs: L-Glutamate 5-Semialdehyde Dehydratase (Spontaneous) | L-Glutamate 5-semialdehyde => 1-Pyrroline-5-carboxylate + H2O + H+ | cytosol | - | - | -

Genes: 499174.4.1399_19_1.peg, 499174.4.1400_19_1.peg, 499174.4.1397_8.peg, 499174.4.1398_5.peg, WP_003416685.1, QAE_RS0215165, QAE_RS0211390, QAE_RS0210280, fsa, 499174.4.1396_21.peg, WP_003424286.1, QAE_RS0209980, WP_003418656.1, QAE_RS0204500